AGORA2 Lachnoanaerobaculum saburreum DNF00896: Nucleotide salvage pathway
Organism: Lachnoanaerobaculum saburreum DNF00896
4 reactions and 3 genes.
Reactions are grouped by the subsystem they have in other AGORA2 strains.

- Adenine + 5-Phospho-alpha-D-ribose 1-diphosphate -> AMP + Diphosphate in the cytoplasm. Adenine Phosphoribosyltransferase (EC 2.4.2.7, 2.4.2.8), encoded by HMPREF1866_RS01695.
- Guanine + 5-Phospho-alpha-D-ribose 1-diphosphate -> GMP + Diphosphate in the cytoplasm. Guanine Phosphoribosyltransferase (EC 2.4.2.22, 2.4.2.7, 2.4.2.8), encoded by HMPREF1866_RS04960.
- Hypoxanthine + 5-Phospho-alpha-D-ribose 1-diphosphate -> IMP + Diphosphate in the cytoplasm. Hypoxanthine Phosphoribosyltransferase (Hypoxanthine) (EC 2.4.2.8), encoded by HMPREF1866_RS04960.
- 5-Phospho-alpha-D-ribose 1-diphosphate + uracil -> Diphosphate + UMP in the cytoplasm. uracil phosphoribosyltransferase (EC 2.4.2.9), encoded by HMPREF1866_RS10690 and unknown gene.

Genes: HMPREF1866_RS01695, HMPREF1866_RS04960, HMPREF1866_RS10690